One subsystem of EMBL GEMs Escherichia coli O83 H1 str NRG 857C, a genome-scale metabolic model of Escherichia coli O83 H1 str NRG 857C: 14 reactions and 18 genes.
The model file names no subsystems; reactions are grouped by the subsystem or pathway that their identifiers have in BiGG, VMH, KEGG or MetaCyc, so a group may be only a fragment of its pathway.

1. 4-(2-Aminoethyl)-1,2-benzenediol:oxygen oxidoreductase(deaminating)(flavin-containing), EC 1.4.99.4
   Dopamine + H2O + O2 → 3,4-Dihydroxyphenylacetaldehyde + Hydrogen peroxide + Ammonium  (periplasm)

2. Allantoinase, EC 3.5.2.5
   Allantoin + H2O → Allantoate + H+  (cytosol)
   Genes: YP_006118848.1

3. Carbamate kinase, EC 2.7.2.2
   ATP + CO2 + Ammonium ⇌ ADP + Carbamoyl phosphate + 2 H+  (cytosol)
   Genes: YP_006118682.1 or YP_006118857.1 or YP_006121168.1 or YP_006122665.1

4. Cyanate aminohydrolase, EC 4.2.1.104
   Cyanate + 3 H+ + Bicarbonate → 2 CO2 + Ammonium  (cytosol)

5. NADH:flavorubredoxin oxidoreductase, EC 1.7.1.14
   H+ + Nicotinamide adenine dinucleotide - reduced + 2 Nitric oxide → H2O + Nitrous oxide + Nicotinamide adenine dinucleotide  (cytosol)
   Genes: YP_006120999.1 and YP_006121000.1

6. Nitrate reductase (Ubiquinol-8)
   Ubiquinol-8 [cytosol] + Nitrate [periplasm] → Ubiquinone-8 [cytosol] + H2O [periplasm] + Nitrite [periplasm]
   Genes: YP_006120584.1 and YP_006120585.1 and YP_006120586.1 and YP_006120587.1 and YP_006120588.1

7. Nitrite Reductase (Ubiquinole-8, periplasm)
   3 Ubiquinol-8 [cytosol] + 2 H+ [periplasm] + Nitrite [periplasm] → 3 Ubiquinone-8 [cytosol] + 2 H2O [periplasm] + Ammonium [periplasm]
   Genes: YP_006122419.1 and YP_006122420.1 and YP_006122421.1 and YP_006122422.1

8. Nitrite Reductase (Menaquinole-8, periplasm)
   3 Menaquinol 8 [cytosol] + 2 H+ [periplasm] + Nitrite [periplasm] → 3 Menaquinone 8 [cytosol] + 2 H2O [periplasm] + Ammonium [periplasm]
   Genes: YP_006122419.1 and YP_006122420.1 and YP_006122421.1 and YP_006122422.1

9. Nitrate reductase (Menaquinol-8) (periplasm), EC 1.7.99.4
   Menaquinol 8 [cytosol] + Nitrate [periplasm] → Menaquinone 8 [cytosol] + H2O [periplasm] + Nitrite [periplasm]
   Genes: YP_006120584.1 and YP_006120585.1 and YP_006120588.1

10. Nitric oxide dioxygenase, EC 1.14.12.17
   Nicotinamide adenine dinucleotide - reduced + 2 Nitric oxide + 2 O2 → H+ + Nicotinamide adenine dinucleotide + 2 Nitrate  (cytosol)
   Genes: YP_006120884.1

11. Nitric oxide dioxygenase, EC 1.14.12.17
   Nicotinamide adenine dinucleotide phosphate - reduced + 2 Nitric oxide + 2 O2 → H+ + Nicotinamide adenine dinucleotide phosphate + 2 Nitrate  (cytosol)
   Genes: YP_006120884.1

12. Phenethylamine oxidase, EC 1.4.3.6
   H2O + O2 + Phenethylamine → Hydrogen peroxide + Ammonium + Phenylacetaldehyde  (periplasm)

13. Tyramine:oxygen oxidoreductase(deaminating)(flavin-containing) (periplasm), EC 1.4.99.4
   H2O + O2 + Tyramine → 4-Hydroxyphenylacetaldehyde + Hydrogen peroxide + Ammonium  (periplasm)

14. Ureidoglycolate hydrolase, EC 3.5.3.19
   2 H+ + H2O + (-)-Ureidoglycolate → CO2 + Glyoxylate + 2 Ammonium  (cytosol)
   Genes: YP_006118842.1

Genes: YP_006118848.1, YP_006118682.1, YP_006118857.1, YP_006121168.1, YP_006122665.1, YP_006120999.1, YP_006121000.1, YP_006120584.1, YP_006120585.1, YP_006120586.1, YP_006120587.1, YP_006120588.1, YP_006120884.1, YP_006122419.1, YP_006122420.1, YP_006122421.1, YP_006122422.1, YP_006118842.1

Subsystem: Nitrogen metabolism